One subsystem of Alistipes shahii WAL 8301 (Venkateshwaran-32/microbiome_butyrate_production_research-), a genome-scale metabolic model of Alistipes shahii WAL 8301: 17 reactions and 15 genes.

- ATP + 5-Phospho-alpha-D-ribose 1-diphosphate → Diphosphate + 1-(5-Phosphoribosyl)-ATP in the cytoplasm. ATP phosphoribosyltransferase (EC 2.4.2.17), encoded by 717959.3.peg.1787 or 717959.3.peg.1792.
- H2O + 1-(5-Phosphoribosyl)-ATP → H+ + Diphosphate + 1-(5-Phosphoribosyl)-AMP in the cytoplasm. phosphoribosyl-ATP pyrophosphatase (EC 3.6.1.31), encoded by g.3099.peg.216 and g.3099.peg.216.
- H2O + 1-(5-Phosphoribosyl)-AMP → 1-(5-Phosphoribosyl)-5-[(5-phosphoribosylamino)methylideneamino]imidazole-4-carboxamide in the cytoplasm. phosphoribosyl-AMP cyclohydrolase (EC 3.5.4.19), encoded by g.3099.peg.216 and g.3099.peg.216.
- 1-(5-Phosphoribosyl)-5-[(5-phosphoribosylamino)methylideneamino]imidazole-4-carboxamide ⇌ 5-[(5-phospho-1-deoxyribulos-1-ylamino)methylideneamino]-1-(5-phosphoribosyl)imidazole-4-carboxamide in the cytoplasm. 1-(5-phosphoribosyl)-5-[(5-phosphoribosylamino)methylideneamino)imidazole-4-carboxamide isomerase (EC 5.3.1.16), encoded by g.3099.peg.397.
- L-glutamine + 5-[(5-phospho-1-deoxyribulos-1-ylamino)methylideneamino]-1-(5-phosphoribosyl)imidazole-4-carboxamide → 5-Amino-1-(5-Phospho-D-ribosyl)imidazole-4-carboxamide + D-erythro-1-(Imidazol-4-yl)glycerol 3-phosphate + L-glutamate(1-) + H+ in the cytoplasm. Imidazole-glycerol-3-phosphate synthase (EC 2.4.2.-), encoded by 717959.3.peg.1791.
- D-erythro-1-(Imidazol-4-yl)glycerol 3-phosphate → H2O + 3-(Imidazol-4-yl)-2-oxopropyl phosphate in the cytoplasm. imidazoleglycerol-phosphate dehydratase (EC 4.2.1.19), encoded by 717959.3.peg.1790.
- 2-Oxoglutarate + L-Histidinol phosphate ⇌ L-glutamate(1-) + 3-(Imidazol-4-yl)-2-oxopropyl phosphate in the cytoplasm. Histidinol-phosphate aminotransferase (EC 2.6.1.9), encoded by 717959.3.peg.1789.
- H2O + L-Histidinol phosphate → L-Histidinol + phosphate in the cytoplasm. histidinol-phosphatase (EC 3.1.3.15), encoded by 717959.3.peg.1790.
- H2O + L-Histidinol + 2 NAD+ → 3 H+ + L-histidine + 2 NADH in the cytoplasm. histidinol dehydrogenase (EC 1.1.1.23), encoded by 717959.3.peg.1788 or 717959.3.peg.1794.
- L-histidine → Ammonium + Urocanate in the cytoplasm. Histidase (EC 4.3.1.3), encoded by g.3099.peg.1265.
- H2O + Urocanate → 4-Imidazolone-5-propanoate in the cytoplasm. Urocanase (EC 4.2.1.49), encoded by g.3099.peg.1258.
- 4-Imidazolone-5-propanoate + H2O → N-Formimidoyl-L-glutamate + H+ in the cytoplasm. Imidazolonepropionase (EC 3.5.2.7), encoded by g.3099.peg.1618.
- N-Formimidoyl-L-glutamate + H2O + H+ → Formamide + L-glutamate(1-) in the cytoplasm. formimidoylglutamase (EC 3.5.3.8), encoded by g.3099.peg.534.
- N-Formimidoyl-L-glutamate + H+ + 5,6,7,8-Tetrahydrofolate → 5-Formiminotetrahydrofolate + L-glutamate(1-) in the cytoplasm. Glutamate Formimidoyltransferase (EC 2.1.2.5, 4.3.1.4), no gene assigned.
- L-Histidinol + NAD+ ⇌ H+ + L-Histidinal + NADH in the cytoplasm. L-histidinol:NAD+ oxidoreductase, encoded by g.3099.peg.915 or g.3099.peg.915.
- H2O + L-Histidinal + NAD+ → 2 H+ + L-histidine + NADH in the cytoplasm. L-histidinal:NAD+ oxidoreductase, encoded by g.3099.peg.915 or g.3099.peg.915.
- H2O + imidazole-4-acetaldehyde + NAD+ → 2 H+ + imidazol-4-ylacetate + NADH in the cytoplasm. Imidazole Acetaldeyde Dehydrogenase (EC 1.2.1.3), encoded by g.3099.peg.587.

Subsystem: Histidine metabolism